One subsystem of Andres (Talon-Jost/SynCom), a genome-scale metabolic model of an organism or community that the file does not name: 15 reactions and 5 genes.

reaction | equation | compartment | EC | gene rule | PMID
ATP:alpha-D-glucose-1-phosphate adenylyltransferase | ATP + Glucose-1-phosphate <=> PPi + ADPglucose | cytosol | 2.7.7.27 | - | -
glycogen synthase (ADPGlc) | ADPglucose + glycogen(n-1) => ADP + Glycogen | cytosol | 2.4.1.21 | gnl_DSMZ_unitig_0_quiver_consensus_3736039_3737445 | -
1,4-alpha-glucan branching enzyme | Amylose <=> Glycogen | cytosol | 2.4.1.18 | gnl_DSMZ_unitig_0_quiver_consensus_3750987_3748828 | -
alpha-D-Glucose 1-phosphate 1,6-phosphomutase | Glucose-1-phosphate <=> D-glucose-6-phosphate | cytosol | 5.4.2.2, 2.7.5.1 | gnl_DSMZ_unitig_0_quiver_consensus_6865532_6866815 | -
D-glucose-6-phosphate aldose-ketose-isomerase | D-glucose-6-phosphate <=> D-fructose-6-phosphate | cytosol | 5.3.1.9 | gnl_DSMZ_unitig_0_quiver_consensus_6033052_6034668 | -
beta-D-Glucose 6-phosphate ketol-isomerase | beta-D-Glucose 6-phosphate <=> D-fructose-6-phosphate | cytosol | 5.3.1.9 | gnl_DSMZ_unitig_0_quiver_consensus_6033052_6034668 | -
alpha-D-Glucose 6-phosphate ketol-isomerase | D-glucose-6-phosphate <=> beta-D-Glucose 6-phosphate | cytosol | 5.3.1.9 | gnl_DSMZ_unitig_0_quiver_consensus_6033052_6034668 | -
alpha-D-glucose 1,6-phosphomutase | Glucose-1-phosphate <=> beta-D-Glucose 6-phosphate | cytosol | 5.4.2.2, 2.7.5.1 | gnl_DSMZ_unitig_0_quiver_consensus_6865532_6866815 | -
D-Ribose 1,5-phosphomutase | Ribose 1-phosphate <=> ribose-5-phosphate | cytosol | 5.4.2.2, 2.7.5.1 | gnl_DSMZ_unitig_0_quiver_consensus_6865532_6866815 | -
alpha-D-Hexose 1-phosphate 1,6-phosphomutase | alpha-D-Hexose 1-phosphate <=> alpha-D-Hexose 6-phosphate | cytosol | 5.4.2.2, 2.7.5.1 | gnl_DSMZ_unitig_0_quiver_consensus_6865532_6866815 | -
1,4-alpha-glucan branching enzyme (glycogen -> bglycogen) | branching glycogen => Glycogen | cytosol | 2.4.1.18 | gnl_DSMZ_unitig_0_quiver_consensus_3750987_3748828 | -
D-Ribose 1,5-phosphomutase | Ribose 1-phosphate <=> alpha-D-Ribose 5-phosphate | cytosol | 5.4.2.2, 2.7.5.1 | gnl_DSMZ_unitig_0_quiver_consensus_6865532_6866815 | -
alpha-D-Glucose 6-phosphate ketol-isomerase | 6-O-phosphonato-alpha-D-glucopyranose <=> 6-O-phosphonato-beta-D-fructofuranose | cytosol | 5.3.1.9 | gnl_DSMZ_unitig_0_quiver_consensus_6033052_6034668 | -
rxn90051_c0 | H2O + 4 ATP + 4 Glucose-1-phosphate => 4 PPi + 4 ADP + glycogen(n-1) | cytosol | 2.4.1.21 | gnl_DSMZ_unitig_0_quiver_consensus_3736039_3737445 | -
debranching enzyme, glycogen α-1,6-glucanohydrolase | H2O + Glycogen => Maltose + Amylotriose | extracellular space | 3.2.1.68 | gnl_DSMZ_unitig_0_quiver_consensus_3744621_3746687 | -

Subsystem: starch biosynthesis